One subsystem of P. pastoris model iMT1026 v3 (edkerk/pcSecYeastSpecies), a genome-scale metabolic model of Komagataella phaffii GS115: 158 reactions and 145 genes.

1. nucleoside-diphosphate kinase (ATP:dIDP), EC 2.7.4.6
   ATP + dIDP <-> ADP + dITP  (cytoplasm)
   Genes: PAS_chr2-2_0059

2. nucleoside-triphosphatase (ITP), EC 3.6.5.6
   H2O + ITP -> H+ + Phosphate + IDP  (cytoplasm)
   Genes: PAS_chr1-1_0063

3. nucleoside-diphosphatase (IDP), EC 3.6.4.9
   H2O + IDP -> H+ + Phosphate + IMP  (cytoplasm)
   Genes: PAS_chr1-1_0063

4. nucleoside-triphosphatase (UTP), EC 3.6.1.5
   H2O + UTP -> H+ + Phosphate + UDP  (cytoplasm)
   Genes: PAS_chr1-1_0063

5. nucleoside-triphosphatase (dTTP), EC 3.6.1.5
   H2O + dTTP -> H+ + Phosphate + dTDP  (cytoplasm)
   Genes: PAS_chr1-1_0063

6. nucleoside-diphosphatase (dTDP), EC 3.6.1.5
   H2O + dTDP -> H+ + Phosphate + dTMP  (cytoplasm)
   Genes: PAS_chr1-1_0063

7. 5'-nucleotidase (dTMP), EC 3.1.3.5
   H2O + dTMP -> Phosphate + Thymidine  (cytoplasm)

8. thymidine kinase (ATP:thymidine), EC 2.7.1.21
   ATP + Thymidine -> H+ + ADP + dTMP  (cytoplasm)

9. CMP nucleosidase, EC 3.2.2.10
   H2O + CMP -> alpha-D-Ribose 5-phosphate + Cytosine  (cytoplasm)

10. phosphoribosylpyrophosphate synthetase, EC 2.7.6.1
   ATP + alpha-D-Ribose 5-phosphate <-> H+ + AMP + 5-Phospho-alpha-D-ribose 1-diphosphate  (cytoplasm)
   Genes: PAS_chr2-2_0174 or PAS_chr3_0062 or PAS_chr1-1_0436 or PAS_chr1-1_0006

11. xanthine phosphoribosyltransferase, EC 2.4.2.22
   5-Phospho-alpha-D-ribose 1-diphosphate + Xanthine -> Diphosphate + Xanthosine 5'-phosphate  (cytoplasm)
   Genes: PAS_chr2-1_0681

12. 5'-nucleotidase (XMP), EC 3.1.3.5
   H2O + Xanthosine 5'-phosphate -> Phosphate + Xanthosine  (cytoplasm)

13. glutamine phosphoribosyldiphosphate amidotransferase, EC 2.4.2.14
   H2O + L-Glutamine + 5-Phospho-alpha-D-ribose 1-diphosphate -> Diphosphate + L-Glutamate + 5-Phospho-beta-D-ribosylamine  (cytoplasm)
   Genes: PAS_chr1-1_0430

14. glutamate dehydrogenase (NAD), EC 1.4.1.2
   H2O + L-Glutamate + NAD+ -> H+ + Ammonium + 2-Oxoglutarate + NADH  (cytoplasm)
   Genes: PAS_chr2-1_0311

15. 4-Trimethylammoniobutanoate,2-oxoglutarate:oxygen oxidoreductase (3-hydroxylating), EC 1.14.11.1
   2-Oxoglutarate + Oxygen + 4-Trimethylammoniobutanoate -> CO2 + Succinate + Carnitine  (cytoplasm)
   Genes: PAS_chr1-1_0127 or PAS_chr1-4_0675

16. carnitine O-acetyltransferase, EC 2.3.1.7
   Acetyl-CoA + Carnitine <-> CoA + O-Acetylcarnitine  (cytoplasm)
   Genes: PAS_chr1-4_0074 or PAS_chr3_0761

17. O-acetylcarnintine transport into mitochondria via diffusion
   O-Acetylcarnitine [cytoplasm] -> O-Acetylcarnitine [mitochondrion]

18. carnitine O-aceyltransferase, mitochondrial, EC 2.3.1.7
   CoA + O-Acetylcarnitine <-> Acetyl-CoA + Carnitine  (mitochondrion)
   Genes: PAS_chr3_0069 or PAS_chr2-2_0355

19. N-acteylglutamate synthase, mitochondrial, EC 2.3.1.1
   Acetyl-CoA + L-Glutamate -> H+ + CoA + N-Acetyl-L-glutamate  (mitochondrion)
   Genes: PAS_chr1-4_0215 or PAS_chr3_0176

20. acetylglutamate kinase, mitochondrial, EC 2.7.2.8
   ATP + N-Acetyl-L-glutamate -> ADP + N-Acetyl-L-glutamyl 5-phosphate  (mitochondrion)
   Genes: PAS_chr2-1_0168

21. N-acetyl-g-glutamyl-phosphate reductase, irreversible, mitochondrial, EC 1.2.1.38
   H+ + NADPH + N-Acetyl-L-glutamyl 5-phosphate -> Phosphate + NADP + N-Acetyl-L-glutamate 5-semialdehyde  (mitochondrion)
   Genes: PAS_chr2-1_0168

22. L-Proline,2-oxoglutarate:oxygen oxidoreductase (4-hydroxylating) (ER), EC 1.14.11.2
   2-Oxoglutarate + Oxygen + L-Proline <-> CO2 + Succinate + trans-4-Hydroxy-L-proline  (cytoplasm)

23. glutamate dehydrogenase (NADP), EC 1.4.1.4
   H+ + Ammonium + 2-Oxoglutarate + NADPH -> H2O + L-Glutamate + NADP  (cytoplasm)
   Genes: PAS_chr1-1_0107

24. 2-keto-4-methylthiobutyrate transamination, EC 2.6.1.57
   L-Glutamate + 2-keto-4-methylthiobutyrate -> 2-Oxoglutarate + L-Methionine  (cytoplasm)
   Genes: PAS_chr1-4_0608 or PAS_chr4_0147

25. methionine adenosyltransferase, EC 2.5.1.6
   H2O + ATP + L-Methionine -> Diphosphate + Phosphate + S-Adenosyl-L-methionine  (cytoplasm)
   Genes: PAS_chr3_0876

26. homocysteine S-methyltransferase, EC 2.1.1.10
   S-Adenosyl-L-methionine + L-Homocysteine -> H+ + L-Methionine + S-Adenosyl-L-homocysteine  (cytoplasm)
   Genes: PAS_chr4_0664 or PAS_chr2-1_0160

27. Methionyl-tRNA synthetase, EC 6.1.1.10
   ATP + L-Methionine + tRNA(Met) -> Diphosphate + AMP + L-Methionyl-tRNA (Met)  (cytoplasm)
   Genes: PAS_chr2-1_0346

28. phosphoribosylglycinamide synthase, EC 6.3.4.13
   ATP + Glycine + 5-Phospho-beta-D-ribosylamine <-> H+ + Phosphate + ADP + N1-(5-Phospho-D-ribosyl)glycinamide  (cytoplasm)
   Genes: PAS_chr3_0770

29. NAPRTase, EC 2.4.2.11
   H+ + 5-Phospho-alpha-D-ribose 1-diphosphate + Nicotinate -> Diphosphate + Nicotinate D-ribonucleotide  (cytoplasm)
   Genes: PAS_chr2-1_0221

30. guanosine kinase, EC 2.7.1.73
   ATP + Guanosine -> H+ + ADP + GMP  (cytoplasm)

31. insosine kinase, EC 2.7.1.73
   ATP + Inosine -> H+ + ADP + IMP  (cytoplasm)

32. 5'-nucleotidase (dCMP), EC 3.1.3.5
   H2O + dCMP -> Phosphate + Deoxycytidine  (cytoplasm)

33. 5'-nucleotidase (AMP), EC 3.1.3.5
   H2O + AMP -> Phosphate + Adenosine  (cytoplasm)

34. nucleoside-triphosphatase (dGTP), EC 3.6.1.15
   H2O + dGTP -> H+ + Phosphate + dGDP  (cytoplasm)
   Genes: PAS_chr1-1_0063

35. nucleoside-diphosphatase (dGDP), EC 3.6.1.6
   H2O + dGDP -> H+ + Phosphate + dGMP  (cytoplasm)

36. deoxyguanylate kinase (dGMP:ATP), EC 2.7.4.8
   ATP + dGMP <-> ADP + dGDP  (cytoplasm)
   Genes: PAS_chr2-2_0219

37. pyrimidine-nucleoside phosphorylase (uracil), EC 2.4.2.2
   Phosphate + Uridine <-> Uracil + alpha-D-Ribose 1-phosphate  (cytoplasm)

38. 1-Phosphatidyl-1D-myo-inositol 4-phosphate nuclear transport
   1-Phosphatidyl-1D-myo-inositol 4-phosphate [cytoplasm] <-> 1-Phosphatidyl-1D-myo-inositol 4-phosphate [nucleus]

39. fatty-acid--CoA ligase (n-C26:0), peroxisomal, EC 6.2.1.3
   CoA + ATP + hexacosanoate -> Diphosphate + AMP + Hexacosanoyl-CoA  (peroxisome)
   Genes: PAS_chr1-4_0080

40. Pyrimidine moiety synthesis
   Pyridoxal 5'-phosphate + L-Histidine -> 4-Amino-2-methyl-5-phosphomethylpyrimidine  (cytoplasm)

41. acid phosphatase, extracellular (secreted), EC 3.1.3.2
   H2O + FMN -> Phosphate + Riboflavin  (extracellular)
   Genes: PAS_chr2-1_0103

42. riboflavin transport in via proton symport
   Riboflavin [extracellular] + H+ [extracellular] -> H+ [cytoplasm] + Riboflavin [cytoplasm]

43. acetyl-CoA synthetase, EC 6.2.1.1
   ATP + CoA + Acetate -> Diphosphate + AMP + Acetyl-CoA  (mitochondrion)
   Genes: PAS_chr2-1_0767

44. acetyl-CoA synthetase, EC 6.2.1.1
   CoA + ATP + Acetate -> Acetyl-CoA + Diphosphate + AMP  (peroxisome)
   Genes: PAS_chr2-1_0767

45. acetate reversible transport via proton symport
   H+ [extracellular] + Acetate [extracellular] -> H+ [cytoplasm] + Acetate [cytoplasm]
   Genes: PAS_chr3_0606 Closed in the default model.

46. L-asparaginase, extracellular, EC 3.5.1.1
   H2O + L-Asparagine -> Ammonium + L-Aspartate  (extracellular)
   Genes: PAS_chr2-2_0481

47. L-asparagine reversible transport via proton symport
   L-Asparagine [extracellular] + H+ [extracellular] <-> H+ [cytoplasm] + L-Asparagine [cytoplasm]
   Genes: PAS_chr4_0287 or PAS_chr1-4_0479 or PAS_chr1-1_0203 or PAS_chr1-1_0030

48. aspartate mitochondrial transport via proton symport
   H+ [cytoplasm] + L-Aspartate [cytoplasm] -> H+ [mitochondrion] + L-Aspartate [mitochondrion]

49. citrate transport, mitochondrial
   Citrate [cytoplasm] + Phosphoenolpyruvate [mitochondrion] <-> Phosphoenolpyruvate [cytoplasm] + Citrate [mitochondrion]
   Genes: PAS_chr3_0177

50. Aconitate hydratase, EC 4.2.1.3
   Citrate <-> Isocitrate  (mitochondrion)
   Genes: PAS_chr1-3_0104 or PAS_chr3_0659

51. citrate transport, mitochondrial
   Isocitrate [mitochondrion] + Citrate [cytoplasm] <-> Isocitrate [cytoplasm] + Citrate [mitochondrion]
   Genes: PAS_chr3_0177 or PAS_chr3_0769

52. citrate transport, mitochondrial
   L-Malate [mitochondrion] + Citrate [cytoplasm] <-> L-Malate [cytoplasm] + Citrate [mitochondrion]
   Genes: PAS_chr3_0177 or PAS_chr1-4_0420 or PAS_chr3_0769

53. aconitase, EC 4.2.1.3
   Citrate <-> Isocitrate  (cytoplasm)
   Genes: PAS_chr1-3_0104

54. 3-deoxy-D-arabino-heptulosonate 7-phosphate synthetase, EC 2.5.1.54
   H2O + Phosphoenolpyruvate + D-Erythrose 4-phosphate -> Phosphate + 2-Dehydro-3-deoxy-D-arabino-heptonate 7-phosphate  (cytoplasm)
   Genes: PAS_chr1-4_0218 or PAS_chr3_0936 or PAS_chr2-1_0473

55. 3-phosphoshikimate 1-carboxyvinyltransferase, irreversible, EC 2.5.1.19
   Phosphoenolpyruvate + Shikimate 5-phosphate -> Phosphate + 5-O-(1-Carboxyvinyl)-3-phosphoshikimate  (cytoplasm)
   Genes: PAS_chr3_0506

56. cytosine transport in via proton symport
   H+ [extracellular] + Cytosine [extracellular] -> H+ [cytoplasm] + Cytosine [cytoplasm]
   Genes: PAS_chr1-3_0153 or PAS_chr4_0514

57. CTP synthase (glutamine), EC 6.3.4.2
   H2O + L-Glutamine + ATP + UTP -> 2 H+ + Phosphate + L-Glutamate + ADP + CTP  (cytoplasm)
   Genes: PAS_chr4_0994

58. nucleoside-triphosphatase (CTP), EC 3.6.4.9
   H2O + CTP -> H+ + Phosphate + CDP  (cytoplasm)
   Genes: PAS_chr1-1_0063

59. nucleoside-diphosphatase (CDP), EC 3.6.4.9
   H2O + CDP -> H+ + Phosphate + CMP  (cytoplasm)
   Genes: PAS_chr1-1_0063

60. phosphopantothenate-cysteine ligase, EC 6.3.2.5
   CTP + L-Cysteine + D-4'-Phosphopantothenate -> Diphosphate + H+ + CMP + N-((R)-4-Phosphopantothenoyl)-L-cysteine  (cytoplasm)
   Genes: PAS_chr2-2_0204

61. choline phosphate cytididyltransferase, EC 2.7.7.15
   H+ + CTP + Choline phosphate -> Diphosphate + CDP-choline  (cytoplasm)
   Genes: PAS_chr2-2_0401

62. Diphosphoglyceromutase, EC 5.4.2.4
   3-Phospho-D-glyceroyl phosphate <-> H+ + 2,3-Disphospho-D-glycerate  (cytoplasm)
   Genes: PAS_chr3_0826

63. D-galactose transport in via proton symport
   H+ [extracellular] + D-Galactose [extracellular] -> H+ [cytoplasm] + D-Galactose [cytoplasm]
   Genes: PAS_chr1-4_0570 or PAS_chr1-1_0028

64. 5'-methylthioadenosine phosphorylase, EC 2.4.2.28
   Phosphate + 5-Methylthioadenosine -> Adenine + 5-Methylthio-5-deoxy-D-ribose 1-phosphate  (cytoplasm)
   Genes: AT250_GQ_6803809

65. methenyltetrahydrofolate cyclohydrolase, EC 3.5.4.9
   H2O + 5,10-Methenyltetrahydrofolate <-> H+ + 10-Formyltetrahydrofolate  (cytoplasm)
   Genes: PAS_chr1-4_0632

66. phosphoribosylaminoimidazolecarboxamide formyltransferase, EC 2.1.2.3
   10-Formyltetrahydrofolate + 5-Amino-1-(5-Phospho-D-ribosyl)imidazole-4-carboxamide <-> Tetrahydrofolate + 5-Formamido-1-(5-phospho-D-ribosyl)imidazole-4-carboxamide  (cytoplasm)
   Genes: PAS_chr2-1_0660

67. formate-tetrahydrofolate ligase, EC 6.3.4.3
   ATP + Formate + Tetrahydrofolate -> Phosphate + ADP + 10-Formyltetrahydrofolate  (cytoplasm)
   Genes: PAS_chr1-4_0632

68. methenyltetrahydrifikate cyclohydrolase, mitochondrial, EC 3.5.4.9
   H2O + 5,10-Methenyltetrahydrofolate <-> H+ + 10-Formyltetrahydrofolate  (mitochondrion)
   Genes: PAS_chr1-4_0632

69. nucleoside-diphosphatase (ADP), EC 3.6.4.9
   H2O + ADP -> H+ + Phosphate + AMP  (cytoplasm)
   Genes: PAS_chr1-1_0063

70. orntithine reversible transport in via proton symport
   H+ [extracellular] + Ornithine [extracellular] <-> H+ [cytoplasm] + Ornithine [cytoplasm]
   Genes: PAS_chr1-1_0030 or PAS_chr1-4_0601

71. non-enzymatic reaction, EC 1.1.1.286, 1.1.1.87
   H+ + Oxaloglutarate <-> CO2 + 2-Oxoadipate  (mitochondrion)

72. D1-pyrroline-5-carboxylate dehydrogenase, mitochondrial, EC 1.5.1.12
   H2O + NADP + L-Glutamate 5-semialdehyde -> 2 H+ + NADPH + L-Glutamate  (mitochondrion)
   Genes: PAS_chr2-2_0496

73. tyrosine transaminase, irreversible (mitochondrial), EC 2.6.1.1, 2.6.1.5, 2.6.1.57
   L-Glutamate + 3-(4-Hydroxyphenyl)pyruvate -> 2-Oxoglutarate + L-Tyrosine  (mitochondrion)
   Genes: PAS_chr1-1_0200

74. pyruvate transport in via proton symport
   H+ [extracellular] + Pyruvate [extracellular] -> H+ [cytoplasm] + Pyruvate [cytoplasm]
   Genes: PAS_chr3_0440 Closed in the default model.

75. pyruvate mitochondrial transport via proton symport
   H+ [cytoplasm] + Pyruvate [cytoplasm] -> H+ [mitochondrion] + Pyruvate [mitochondrion]

76. Quinolinate Synthase (Eukaryotic)
   2-Amino-3-carboxymuconate semialdehyde -> H2O + H+ + Quinolinate  (cytoplasm)

77. ribonucleoside-diphosphate reductase, nuclear, EC 1.17.4.1
   ADP + Reduced thioredoxin -> H2O + dADP + Oxidized thioredoxin  (nucleus)
   Genes: PAS_chr4_0284 or (PAS_chr4_0197 and PAS_chr1-1_0282)

78. ribonucleoside-diphosphate reductase (GDP), nuclear, EC 1.17.4.1
   Reduced thioredoxin + GDP -> H2O + Oxidized thioredoxin + dGDP  (nucleus)
   Genes: PAS_chr4_0284 or (PAS_chr4_0197 and PAS_chr1-1_0282)

79. ribonucleoside-diphosphate reductase (CDP), nuclear, EC 1.17.4.1
   Reduced thioredoxin + CDP -> H2O + Oxidized thioredoxin + dCDP  (nucleus)
   Genes: PAS_chr4_0284 or (PAS_chr4_0197 and PAS_chr1-1_0282)

80. thymidine transport in via proton symport
   H+ [extracellular] + Thymidine [extracellular] -> H+ [cytoplasm] + Thymidine [cytoplasm]

81. Thiamine transport in via proton symport
   H+ [extracellular] + Thiamine [extracellular] -> H+ [cytoplasm] + Thiamine [cytoplasm]
   Genes: PAS_chr3_0649

82. thiamine-diphosphate kinase, EC 2.7.4.15
   ATP + Thiamine diphosphate -> ADP + Thiamin triphosphate  (cytoplasm)
   Genes: PAS_chr3_0052

83. L-tryptophan reversible transport via proton symport
   H+ [extracellular] + L-Tryptophan [extracellular] <-> H+ [cytoplasm] + L-Tryptophan [cytoplasm]
   Genes: PAS_chr1-4_0479 or PAS_chr1-1_0030

84. UMP kinase, nuclear, EC 2.7.4.14, 2.7.4.22, 2.7.4.4
   ATP + UMP <-> ADP + UDP  (nucleus)
   Genes: PAS_chr2-1_0543

85. L-valine reversible transport via proton symport
   H+ [extracellular] + L-Valine [extracellular] <-> H+ [cytoplasm] + L-Valine [cytoplasm]
   Genes: PAS_chr1-4_0479 or PAS_chr1-1_0030

86. aldehyde dehydrogenase (tryptophol, NAD), EC 1.1.1.190
   H+ + NADH + Indole-3-acetaldehyde -> NAD+ + Indole-3-ethanol  (cytoplasm)
   Genes: PAS_chr2-1_0472 or PAS_chr3_1028

87. aldehyde dehydrogenase (tryptophol, NAD), mitochondrial, EC 1.1.1.190
   H+ + NADH + Indole-3-acetaldehyde -> NAD+ + Indole-3-ethanol  (mitochondrion)
   Genes: PAS_chr2-1_0472

88. acetyl-CoA C-acetyltransferase, mitochondrial, EC 2.3.1.16
   CoA + 2-Methylacetoacetyl-CoA -> Acetyl-CoA + Propanoyl-CoA  (mitochondrion)
   Genes: PAS_chr1-4_0304

89. L-aspartate oxidase, EC 1.4.3.2
   H2O + Oxygen + L-Aspartate -> Ammonium + H2O2 + Oxaloacetate  (cytoplasm)
   Genes: PAS_chr3_0406

90. L-aspartate oxidase, EC 1.4.3.16
   Oxygen + L-Aspartate -> H+ + H2O2 + Iminoaspartate  (cytoplasm)
   Genes: PAS_chr3_0406

91. quinolinate synthase, EC 2.5.1.72
   Iminoaspartate + Dihydroxyacetone phosphate -> 2 H2O + Phosphate + Quinolinate  (cytoplasm)

92. ALG13-ALG14, EC 2.4.1.141
   UDP-N-acetyl-D-glucosamine + N-Acetyl-D-glucosaminyldiphosphodolichol -> H+ + UDP + N,N'-Chitobiosyldiphosphodolichol  (cytoplasm)
   Genes: PAS_chr3_0944 or PAS_chr1-4_0448

93. H6 phosphoethanolaminyl transferase, endoplasmic reticulum, EC 2.7.-.-
   phosphatidylethanolamine, yeast-specific + G00149 -> 1,2-Diacylglycerol, yeast-specific + G13044  (endoplasmic reticulum)
   Genes: PAS_chr1-4_0381 or PAS_chr4_0652

94. mannosyl-oligosaccharide 1,2-alpha-mannosidase, endoplasmic reticulum, EC 3.2.1.113
   H2O + (GlcNAc)2(Man)9(Asn)1 -> D-Mannose + G10694  (endoplasmic reticulum)
   Genes: PAS_chr2-1_0753 or PAS_chr3_0891

95. methylmalonate-semialdehyde dehydrogenase (malonic semialdehyde), EC 1.2.1.18
   NAD+ + CoA + 3-Oxopropanoate -> CO2 + NADH + Acetyl-CoA  (cytoplasm)

96. acetyl-CoA carboxylase, reversible reaction, EC 6.4.1.2
   ATP + Acetyl-CoA + Bicarbonate <-> H+ + Phosphate + ADP + Malonyl-CoA  (cytoplasm)
   Genes: PAS_chr1-4_0249

97. Hydroxymethylglutaryl CoA synthase, EC 2.3.3.10
   H+ + CoA + Hydroxymethylglutaryl-CoA <-> H2O + Acetyl-CoA + Acetoacetyl-CoA  (cytoplasm)
   Genes: PAS_chr2-1_0191

98. Spermidine:(acceptor) oxidoreductase, EC 1.5.99.6
   H2O + Oxygen + Spermidine -> H2O2 + 4-Aminobutanal + 1,3-Diaminopropane  (cytoplasm)

99. superoxide dismutase, EC 1.15.1.1
   2 H+ + 2 Superoxide anion -> Oxygen + H2O2  (cytoplasm)
   Genes: PAS_chr4_0786 or PAS_chr1-1_0275

100. D-arabinitol dehydrogenase (D-xyulose-forming), EC 1.1.1.11
   H+ + NADH + D-Xylulose -> NAD+ + D-Arabitol  (cytoplasm)
   Genes: PAS_chr2-1_0775

101. ethanolamine-phosphate phosphate-lyase, EC 4.2.3.2
   H2O + Ethanolamine phosphate -> Phosphate + Ammonium + Acetaldehyde  (cytoplasm)

102. aldehyde dehydrogenase (acetaldehyde, NADP), EC 1.2.1.4
   H2O + NADP + Acetaldehyde -> 2 H+ + NADPH + Acetate  (cytoplasm)
   Genes: PAS_chr2-1_0506 or PAS_chr3_0987 or PAS_chr4_0043 or PAS_chr4_0470

103. delta2-isopentenyl-diphosphate:tRNA isopentenyltransferase
   Dimethylallyl diphosphate + tRNA -> Diphosphate + tRNA containing 6-isopentenyladenosine  (cytoplasm)
   Genes: PAS_chr1-3_0185

104. (S)-3-Hydroxydocosanoyl-CoA hydro-lyase, EC 4.2.1.17
   H2O + trans-Docosa-2-enoyl-CoA -> 3-Hydroxydocosanoyl-CoA  (peroxisome)
   Genes: PAS_chr4_0338

105. 3-methylbutanoyl-CoA:enzyme N6-(dihydrolipoyl)lysine S-(3-methylbutanoyl)transferase, EC 2.3.1.168
   CoA + [Dihydrolipoyllysine-residue (2-methylpropanoyl)transferase] S-(3-methylbutanoyl)dihydrolipoyllysine -> Dihydrolipoamide + 3-Methylbutanoyl-CoA  (mitochondrion)

106. (5-L-glutamyl)-peptide:amino-acid 5-glutamyltransferase, EC 2.3.2.2
   (5-L-Glutamyl)-peptide + Amino acid <-> Peptide + 5-L-Glutamyl amino acid  (cytoplasm)
   Genes: PAS_chr3_0561

107. GDP-GTP transport into vacuole
   GDP [cytoplasm] + GTP [vacuole] <-> GTP [cytoplasm] + GDP [vacuole]

108. Mannose transport
   D-Mannose [vacuole] <-> D-Mannose [cytoplasm]

109. GTP transport into vacuole via diffusion
   GTP [cytoplasm] <-> GTP [vacuole]

110. Dihydroxyacetone phosphotransferase
   Dihydroxyacetone phosphate [cytoplasm] -> Dihydroxyacetone phosphate [vacuole]

111. alkaline phosphatase, EC 3.1.3.1
   H2O + Dihydroxyacetone phosphate -> Phosphate + Dihydroxyacetone  (vacuole)
   Genes: PAS_chr2-2_0084

112. Octadecanal:NAD+ oxidoreductase, EC 1.2.1.48
   H2O + NAD+ + Octadecanal <-> 2 H+ + NADH + octadecanoate  (cytoplasm)
   Genes: PAS_chr1-4_0064

113. phosphatidylserine Golgi transport, yeast-specific
   phosphatidylserine, yeast-specific [cytoplasm] <-> phosphatidylserine, yeast-specific [Golgi]

114. acetyl-CoA acyltransferase (tetracosanoyl-CoA), peroxisomal, EC 2.3.1.16
   CoA + 3-Oxohexacosyl-CoA -> Acetyl-CoA + Tetracosanoyl-CoA  (peroxisome)
   Genes: PAS_chr2-2_0267 or PAS_chr2-1_0776 or PAS_chr1-3_0016

115. phosphoacetylglucosamine mutase, EC 5.4.2.3
   N-Acetyl-D-glucosamine 6-phosphate <-> N-Acetyl-D-glucosamine 1-phosphate  (cytoplasm)
   Genes: PAS_chr1-1_0067

116. acyl-CoA oxidase (decanoyl-CoA), peroxisomal, EC 1.3.3.6
   Oxygen + Decanoyl-CoA -> H2O2 + trans-Dec-2-enoyl-CoA  (peroxisome)
   Genes: PAS_chr1-4_0538

117. acyl-CoA oxidase (dodecanoyl-CoA), peroxisomal, EC 1.3.3.6
   Oxygen + Dodecanoyl-CoA -> H2O2 + trans-Dodec-2-enoyl-CoA  (peroxisome)
   Genes: PAS_chr1-4_0538

118. acyl-CpA oxidase (tetradecanoyl-CoA), peroxisomal, EC 1.3.3.6
   Oxygen + Tetradecanoyl-CoA -> H2O2 + trans-Tetradec-2-enoyl-CoA  (peroxisome)
   Genes: PAS_chr1-4_0538

119. Allantoate amidinohydrolase, reversible, EC 3.5.3.4
   H2O + Allantoate <-> (-)-Ureidoglycolate + Urea  (cytoplasm)
   Genes: PAS_chr2-1_0749

120. anthranilate synthase, EC 4.1.3.27
   L-Glutamine + chorismate -> H+ + L-Glutamate + Pyruvate + Anthranilate  (cytoplasm)
   Genes: PAS_chr3_0962 or PAS_chr2-1_0158 or PAS_chr2-2_0075

121. catalase, EC 1.11.1.6
   2 H2O2 -> Oxygen + 2 H2O  (peroxisome)
   Genes: PAS_chr2-2_0131

122. cardiolipin synthase, yeast-specific, mitochondrial, EC 2.7.8.-
   CDP-diacylglycerol + Phosphatidylglycerol, yeast-specific -> H+ + CMP + Cardiolipin, yeast-specific  (mitochondrion)
   Genes: PAS_chr3_0570

123. CO2 transporter via diffusion
   CO2 [extracellular] <-> CO2 [cytoplasm]

124. CO2 transport (diffusion), mitochondrial
   CO2 [cytoplasm] <-> CO2 [mitochondrion]

125. cystathionine beta-synthase, EC 4.2.1.22
   L-Homocysteine + L-Serine -> H2O + L-Cystathionine  (cytoplasm)
   Genes: PAS_chr2-2_0137

126. dihydroxy-acid dehydratase (2,3-dihydroxy-3-methylbutanoate), mitochondrial, EC 4.2.1.9
   2,3-Dihydroxy-3-methylbutanoate -> H2O + 3-Methyl-2-oxobutanoate  (mitochondrion)
   Genes: PAS_chr1-4_0458

127. formate dehydrogenase, EC 1.2.1.2
   NAD+ + Formate -> CO2 + NADH  (cytoplasm)
   Genes: PAS_chr3_0932 or PAS_chr4_0593

128. glycerol 3-phosphate acyltransferase (glycerone phosphate), yeast-specific, EC 2.3.1.42
   Dihydroxyacetone phosphate + Average acyl-CoA -> CoA + 1-Acyl-glycerone 3-phosphate, yeast-specific  (cytoplasm)
   Genes: PAS_chr1-3_0081 or PAS_chr3_0073

129. glycogen phosphorylase, EC 2.4.1.1
   Phosphate + Glycogen -> alpha-D-Glucose 1-phosphate  (cytoplasm)
   Genes: PAS_chr2-1_0173

130. Hydroxymethylglutaryl-CoA reversible mitochondrial transport
   Hydroxymethylglutaryl-CoA [cytoplasm] <-> Hydroxymethylglutaryl-CoA [mitochondrion]

131. malate dehydrogenase, peroxisomal, EC 1.1.1.37
   NAD+ + L-Malate <-> Oxaloacetate + H+ + NADH  (peroxisome)
   Genes: PAS_chr4_0815

132. 5-Methylthio-5-deoxy-D-ribulose 1-phosphate dehydratase, EC 4.2.1.109
   5-Methylthio-5-deoxy-D-ribulose 1-phosphate -> H2O + 2,3-diketo-5-methylthio-1-phosphopentane  (cytoplasm)
   Genes: PAS_chr4_0280

133. malic enzyme (NAD), mitochondrial, EC 1.1.1.38
   NAD+ + L-Malate -> Pyruvate + CO2 + NADH  (mitochondrion)
   Genes: PAS_chr3_0181

134. methionine synthase, EC 2.1.1.13
   L-Homocysteine + 5-Methyltetrahydrofolate -> L-Methionine + Tetrahydrofolate  (cytoplasm)
   Genes: PAS_chr2-1_0160 or PAS_chr4_0664

135. methionyl-tRNA synthetase, mitochondrial, EC 6.1.1.10
   ATP + L-Methionine + tRNA(Met) -> Diphosphate + AMP + L-Methionyl-tRNA (Met)  (mitochondrion)
   Genes: PAS_chr2-1_0396

136. mevalonate kinase (atp), EC 2.7.1.36
   ATP + (R)-Mevalonate -> H+ + ADP + (R)-5-Phosphomevalonate  (cytoplasm)
   Genes: PAS_chr1-3_0187

137. myo-inositol 1-phosphatase, EC 3.1.3.25
   H2O + 1D-myo-Inositol 1-phosphate -> Phosphate + myo-Inositol  (cytoplasm)
   Genes: PAS_chr4_0730

138. nucleoside-diphosphate kinase (ATP:dUDP), EC 2.7.4.6
   ATP + dUDP <-> ADP + dUTP  (cytoplasm)
   Genes: PAS_chr2-2_0059

139. nicotinamide-nucleotide adenylyltransferase, EC 2.7.7.1
   H+ + ATP + Nicotinamide D-ribonucleotide -> Diphosphate + NAD+  (cytoplasm)
   Genes: PAS_chr1-4_0181

140. 1-phosphatidylinositol-4,5-bisphosphate phosphodiesterase, yeast-specific, EC 3.1.4.11
   H2O + 1-Phosphatidyl-D-myo-inositol 4,5-bisphosphate, yeast-specific -> H+ + 1,2-Diacylglycerol, yeast-specific + 1D-myo-Inositol 1,4,5-trisphosphate  (cytoplasm)
   Genes: PAS_chr4_0700

141. 1-phosphatidylinositol 3-kinase, yeast-specific, EC 2.7.1.137
   ATP + phosphatidyl-1D-myo-inositol, yeast-specific -> H+ + ADP + 1-Phosphatidyl-1D-myo-inositol 3-phosphate  (cytoplasm)
   Genes: PAS_chr2-1_0557 or PAS_chr4_0478

142. phosphate reversible transport via symport
   Phosphate [extracellular] + H+ [extracellular] <-> H+ [cytoplasm] + Phosphate [cytoplasm]
   Genes: PAS_chr3_0495 or PAS_chr4_0337 or PAS_chr2-1_0235

143. pyrimidine phosphatase, EC 3.1.3.-
   H2O + 5-Amino-6-(5'-phosphoribitylamino)uracil -> Phosphate + 4-(1-D-Ribitylamino)-5-aminouracil  (cytoplasm)
   Genes: PAS_chr4_0137

144. prephenate dehydrogenase (NADP), EC 1.3.1.13
   NADP + Prephenate -> CO2 + NADPH + 3-(4-Hydroxyphenyl)pyruvate  (cytoplasm)
   Genes: PAS_chr2-2_0317

145. 4-Hydroxyphenylpyruvate:oxygen oxidoreductase, EC 1.13.11.27
   Oxygen + 3-(4-Hydroxyphenyl)pyruvate -> CO2 + Homogentisate  (cytoplasm)
   Genes: PAS_chr4_0335

146. prephenate dehydratase, EC 4.2.1.51
   H+ + Prephenate -> H2O + CO2 + Phenylpyruvate  (cytoplasm)
   Genes: PAS_chr4_0437

147. protoporphyrinogen IX mitochondrial transport
   Protoporphyrinogen IX [cytoplasm] <-> Protoporphyrinogen IX [mitochondrion]

148. protoporphyrinogen oxidase, mitochondrial, EC 1.3.3.4
   3 Oxygen + 2 Protoporphyrinogen IX -> 6 H2O + 2 Protoporphyrin  (mitochondrion)
   Genes: PAS_chr4_0055

149. phosphoribosylanthranilate isomerase (irreversible), EC 5.3.1.24
   N-(5-Phospho-D-ribosyl)anthranilate -> 1-(2-Carboxyphenylamino)-1-deoxy-D-ribulose 5-phosphate  (cytoplasm)
   Genes: PAS_chr1-3_0029

150. proline oxidase (NAD), mitochondrial, EC 1.5.99.8
   NAD+ + L-Proline -> 2 H+ + NADH + 1-Pyrroline-5-carboxylate  (mitochondrion)
   Genes: PAS_chr1-3_0269

151. Prolyl-tRNA synthetase, EC 6.1.1.15
   ATP + L-Proline + tRNA(Pro) -> Diphosphate + AMP + L-Prolyl-tRNA(Pro)  (cytoplasm)
   Genes: PAS_chr2-2_0209 or PAS_chr1-1_0391

152. succinate-semialdehyde dehydrogenase (NADP), EC 1.2.1.16
   H2O + NADP + Succinate semialdehyde -> 2 H+ + NADPH + Succinate  (cytoplasm)
   Genes: PAS_chr1-3_0024

153. succinate dehydrogenase (ubiquinone-6), mitochondrial, EC 1.3.5.1
   Ubiquinone-6 + FADH2 -> Ubiquinol-6 + FAD  (mitochondrion)
   Genes: PAS_chr3_1111 and PAS_chr2-2_0283 and PAS_chr4_0733 and PAS_chr1-4_0487 and PAS_chr3_0424

154. transketolase, EC 2.2.1.1
   D-Xylulose 5-phosphate + D-Erythrose 4-phosphate <-> D-Fructose 6-phosphate + Glyceraldehyde 3-phosphate  (cytoplasm)
   Genes: PAS_chr1-4_0150 or PAS_chr3_0834 or PAS_chr3_0832

155. thioredoxin reductase (NADPH), EC 1.8.1.9
   H+ + NADPH + Oxidized thioredoxin -> NADP + Reduced thioredoxin  (cytoplasm)
   Genes: PAS_chr2-2_0480 or PAS_chr4_0284

156. alpha,alpha-trehalose-phosphate synthase (UDP-forming), EC 2.4.1.15
   UDP-glucose + alpha-D-Glucose 6-phosphate -> H+ + UDP + alpha,alpha'-Trehalose 6-phosphate  (cytoplasm)
   Genes: PAS_c131_0017 and PAS_chr1-3_0054 and PAS_chr2-1_0739

157. alpha,alpha-trehalase, EC 3.2.1.28
   H2O + Trehalose -> 2 D-Glucose  (cytoplasm)
   Genes: PAS_chr4_0816

158. trehalose vacuolar transport via proton symport
   H+ [cytoplasm] + Trehalose [cytoplasm] <-> Trehalose [vacuole] + H+ [vacuole]

Genes: PAS_chr2-2_0059, PAS_chr1-1_0063, PAS_chr1-4_0080, PAS_chr2-1_0103, PAS_chr2-1_0767, PAS_chr3_0606, PAS_chr2-1_0506, PAS_chr3_0987, PAS_chr4_0043, PAS_chr4_0470, PAS_chr2-2_0481, PAS_chr4_0287, PAS_chr1-4_0479, PAS_chr1-1_0203, PAS_chr1-1_0030, PAS_chr3_0177, PAS_chr1-3_0153, PAS_chr4_0514, PAS_chr4_0994, PAS_chr3_0826, PAS_chr1-4_0570, PAS_chr1-1_0028, AT250_GQ_6803809, PAS_chr1-4_0632, PAS_chr1-4_0601, PAS_chr2-2_0204, PAS_chr2-2_0496, PAS_chr3_0440, PAS_chr4_0284, PAS_chr4_0197, PAS_chr1-1_0282, PAS_chr3_0649, PAS_chr3_0052, PAS_chr2-1_0543, PAS_chr2-1_0681, PAS_chr1-1_0200, PAS_chr2-1_0472, PAS_chr3_1028, PAS_chr1-4_0304, PAS_chr2-2_0084, PAS_chr3_0406, PAS_chr1-1_0127, PAS_chr1-4_0675, PAS_chr3_0944, PAS_chr1-4_0448, PAS_chr1-4_0381, PAS_chr4_0652, PAS_chr2-1_0753, PAS_chr3_0891, PAS_chr4_0786, PAS_chr1-1_0275, PAS_chr2-1_0775, PAS_chr1-3_0185, PAS_chr4_0338, PAS_chr3_0561, PAS_chr1-4_0064, PAS_chr4_0335, PAS_chr2-2_0267, PAS_chr2-1_0776, PAS_chr1-3_0016, PAS_chr1-4_0249, PAS_chr1-1_0067, PAS_chr2-1_0168, PAS_chr1-4_0215, PAS_chr3_0176, PAS_chr1-4_0538, PAS_chr1-3_0104, PAS_chr3_0659, PAS_chr2-1_0660, PAS_chr2-1_0749, PAS_chr3_0962, PAS_chr2-1_0158, PAS_chr2-2_0075, PAS_chr2-2_0131, PAS_chr2-2_0401, PAS_chr1-4_0420, PAS_chr3_0769, PAS_chr3_0570, PAS_chr3_0069, PAS_chr2-2_0355, PAS_chr1-4_0074, PAS_chr3_0761, PAS_chr2-2_0137, PAS_chr1-4_0218, PAS_chr3_0936, PAS_chr2-1_0473, PAS_chr2-2_0219, PAS_chr1-4_0458, PAS_chr3_0932, PAS_chr4_0593, PAS_chr1-3_0081, PAS_chr3_0073, PAS_chr2-1_0173, PAS_chr2-1_0311, PAS_chr1-1_0107, PAS_chr1-1_0430, PAS_chr4_0664, PAS_chr2-1_0160, PAS_chr2-1_0191, PAS_chr4_0815, PAS_chr4_0280, PAS_chr3_0181, PAS_chr3_0876, PAS_chr2-1_0346, PAS_chr2-1_0396, PAS_chr1-3_0187, PAS_chr4_0730, PAS_chr2-1_0221, PAS_chr1-4_0181, PAS_chr4_0700, PAS_chr2-1_0557, PAS_chr4_0478, PAS_chr3_0495, PAS_chr4_0337, PAS_chr2-1_0235, PAS_chr4_0137, PAS_chr2-2_0317, PAS_chr4_0437, PAS_chr4_0055, PAS_chr3_0770, PAS_chr1-3_0029, PAS_chr1-3_0269, PAS_chr2-2_0209, PAS_chr1-1_0391, PAS_chr2-2_0174, PAS_chr3_0062, PAS_chr1-1_0436, PAS_chr1-1_0006, PAS_chr3_0506, PAS_chr1-3_0024, PAS_chr3_1111, PAS_chr2-2_0283, PAS_chr4_0733, PAS_chr1-4_0487, PAS_chr3_0424, PAS_chr1-4_0150, PAS_chr3_0834, PAS_chr3_0832, PAS_chr2-2_0480, PAS_c131_0017, PAS_chr1-3_0054, PAS_chr2-1_0739, PAS_chr4_0816, PAS_chr1-4_0608, PAS_chr4_0147

Subsystem: Nucleotide Metabolism